1_base (AuReMe/MeneVal): adenosylcobalamin biosynthesis from adenosylcobinamide-GDP I
Organism: an organism or community that the file does not name
3 reactions and 5 genes.

1. Nicotinate-nucleotide--dimethylbenzimidazole phosphoribosyltransferase (DMBPPRIBOSYLTRANS-RXN)
   β-nicotinate D-ribonucleotide + 5,6-dimethylbenzimidazole => α-ribazole 5'-phosphate + nicotinate + H+  (cytosol)
   Genes: (c2477) or (c1396) or (c1395)

2. Cobalamin [5'-phosphate] synthase (COBALAMIN5PSYN-RXN)
   adenosylcobinamide-GDP + α-ribazole 5'-phosphate => adenosylcobalamin 5'-phosphate + GMP + H+  (cytosol)
   Genes: c2478

3. Alpha-ribazole-5'-phosphate phosphatase (RXN-8770)
   adenosylcobalamin 5'-phosphate + H2O => adenosylcobalamin + phosphate  (cytosol)
   Genes: c0729

Genes: c2478, c2477, c1396, c1395, c0729